One subsystem of AGORA2 Escherichia coli p0305293 11, a genome-scale metabolic model of Escherichia coli p0305293 11, version 2.01: 11 reactions and 20 genes.

reaction | equation | compartment | EC | gene rule | PMID
glutamate racemase | D-Glutamate ⇌ L-glutamate | cytosol | 5.1.1.3 | 1116099.3.4515.peg | -
4-aminobutyrate transaminase | 4-Aminobutanoate + 2-Oxoglutarate ⇌ L-glutamate + Succinic semialdehyde | cytosol | 2.6.1.19 | ECP030529311_RS09630 or ECP030529311_RS16125 | -
L-Alanine Transaminase | 2-Oxoglutarate + L-alanine ⇌ L-glutamate + Pyruvate | cytosol | 2.6.1.2 | 1116099.3.2796.peg | -
Glutamine Synthetase | ATP + L-glutamate + Ammonium → ADP + L-glutamine + H+ + phosphate | cytosol | 6.3.1.2 | 1116099.3.4400_18.peg | -
glutaminase | L-glutamine + H2O → L-glutamate + Ammonium | cytosol | 1.4.1.13, 1.4.7.1, 3.5.1.2, 3.5.1.38, 4.3.3.6, 6.3.4.2, 6.3.5.2, 6.3.5.4, 6.3.5.5 | 1116099.3.2042.peg or 1116099.3.762.peg | -
Glutamate Decarboxylase | L-glutamate + H+ → 4-Aminobutanoate + CO2 | cytosol | 4.1.1.15 | ECP030529311_RS10445 or ECP030529311_RS20855 or ECP030529311_RS00435 or ECP030529311_RS10450 | -
glutamate dehydrogenase (NADP) | L-glutamate + H2O + NADP+ ⇌ 2-Oxoglutarate + H+ + NADPH + Ammonium | cytosol | 1.4.1.4 | 1116099.3.2275_8.peg | -
L-Glutamate:NADP+ oxidoreductase (transaminating) | 2 L-glutamate + NADP+ ⇌ 2-Oxoglutarate + L-glutamine + H+ + NADPH | cytosol | 1.4.1.13 | (ECP030529311_RS19610 or ECP030529311_RS16000) and ECP030529311_RS19605 | -
glutamate synthase (NADH2) | 2-Oxoglutarate + L-glutamine + H+ + NADH → 2 L-glutamate + NAD+ | cytosol | 1.4.1.13 | 1116099.3.2948_2.peg or 1116099.3.3365_2.peg or 1116099.3.3806_1.peg or 1116099.3.3807_2.peg | -
1-pyrroline-5-carboxylate dehydrogenase | 1-Pyrroline-5-carboxylate + 2 H2O + NAD+ → L-glutamate + H+ + NADH | cytosol | 1.5.1.12 | ECP030529311_RS07505 | -
1-pyrroline-5-carboxylate dehydrogenase | L-Glutamate 5-semialdehyde + H2O + NAD+ → L-glutamate + 2 H+ + NADH | cytosol | 1.5.1.12 | ECP030529311_RS07505 | -

Subsystem: Glutamate metabolism